# 2-Oxocarboxylic acid metabolism - Oricola thermophila
KEGG pathway orm01210
Organism: Oricola thermophila (Prokaryotes > Bacteria > Alphaproteobacteria > Oricola)
Genes are placed on KEGG's reference pathway by orthology. The organism may not use every step.
Class: Pathway map

[Valine/isoleucine biosynthesis, pyruvate => valine / 2-oxobutanoate => isoleucine (module M00019, complete in this genome)]
(1) Pyruvate => (S)-2-Acetolactate. (S)-2-Acetolactate + CO2 <=> 2 Pyruvate (R00226, EC 2.2.1.6). Catalysed by acetolactate synthase I/II/III large subunit: HTY61_01725, HTY61_01795, HTY61_03515; acetolactate synthase I/III small subunit: ilvN (HTY61_01730).
(2) (S)-2-Acetolactate <=> 3-Hydroxy-3-methyl-2-oxobutanoic acid (R05071, EC 1.1.1.86). Catalysed by ketol-acid reductoisomerase: ilvC (HTY61_01765).
(3) 3-Hydroxy-3-methyl-2-oxobutanoic acid => (R)-2,3-Dihydroxy-3-methylbutanoate. (R)-2,3-Dihydroxy-3-methylbutanoate + NADP+ <=> 3-Hydroxy-3-methyl-2-oxobutanoic acid + NADPH + H+ (R04440, EC 1.1.1.86). Catalysed by ketol-acid reductoisomerase: ilvC.
* Alternative to steps 2-3: (S)-2-Acetolactate => (R)-2,3-Dihydroxy-3-methylbutanoate. (R)-2,3-Dihydroxy-3-methylbutanoate + NADP+ <=> (S)-2-Acetolactate + NADPH + H+ (R04439, EC 1.1.1.86). Catalysed by ketol-acid reductoisomerase: ilvC.
(4) (R)-2,3-Dihydroxy-3-methylbutanoate => 3-Methyl-2-oxobutanoic acid. (R)-2,3-Dihydroxy-3-methylbutanoate <=> 3-Methyl-2-oxobutanoic acid + H2O (R04441, EC 4.2.1.9). Catalysed by dihydroxy-acid dehydratase: ilvD (HTY61_18985).
(5) 3-Methyl-2-oxobutanoic acid <=> L-Valine. L-Valine + 2-Oxoglutarate <=> 3-Methyl-2-oxobutanoic acid + L-Glutamate (R01214, EC 2.6.1.42). Catalysed by branched-chain amino acid aminotransferase: HTY61_00885, HTY61_09635.
(6) New starting compound: 2-Oxobutanoate => (S)-2-Aceto-2-hydroxybutanoate. Pyruvate + 2-Oxobutanoate <=> (S)-2-Aceto-2-hydroxybutanoate + CO2 (R08648, EC 2.2.1.6). Catalysed by acetolactate synthase I/II/III large subunit: HTY61_01725, HTY61_01795, HTY61_03515; acetolactate synthase I/III small subunit: ilvN.
(7) (S)-2-Aceto-2-hydroxybutanoate <=> (R)-3-Hydroxy-3-methyl-2-oxopentanoate (R05069, EC 1.1.1.86). Catalysed by ketol-acid reductoisomerase: ilvC.
(8) (R)-3-Hydroxy-3-methyl-2-oxopentanoate => (R)-2,3-Dihydroxy-3-methylpentanoate. (R)-2,3-Dihydroxy-3-methylpentanoate + NADP+ <=> (R)-3-Hydroxy-3-methyl-2-oxopentanoate + NADPH + H+ (R05068, EC 1.1.1.86). Catalysed by ketol-acid reductoisomerase: ilvC.
(9) (R)-2,3-Dihydroxy-3-methylpentanoate => (S)-3-Methyl-2-oxopentanoic acid. (R)-2,3-Dihydroxy-3-methylpentanoate <=> (S)-3-Methyl-2-oxopentanoic acid + H2O (R05070, EC 4.2.1.9). Catalysed by dihydroxy-acid dehydratase: ilvD.
(10) (S)-3-Methyl-2-oxopentanoic acid <=> L-Isoleucine. L-Isoleucine + 2-Oxoglutarate <=> (S)-3-Methyl-2-oxopentanoic acid + L-Glutamate (R02199, EC 2.6.1.42). Catalysed by branched-chain amino acid aminotransferase: HTY61_00885, HTY61_09635.

[Citrate cycle, first carbon oxidation, oxaloacetate => 2-oxoglutarate (module M00010, complete in this genome)]
(1) Oxaloacetate + Acetyl-CoA => Citrate. Citrate + CoA <=> Acetyl-CoA + H2O + Oxaloacetate (R00351, EC 2.3.3.1). Catalysed by citrate synthase: gltA (HTY61_06395).
(2) Citrate => Isocitrate. Citrate <=> cis-Aconitate + H2O (R01325, EC 4.2.1.3). Catalysed by aconitate hydratase A / 2-methylisocitrate dehydratase: acnA (HTY61_16320). Then: Isocitrate <=> cis-Aconitate + H2O (R01900, EC 4.2.1.3). Catalysed by aconitate hydratase A / 2-methylisocitrate dehydratase: acnA. Alternatively: Citrate <=> Isocitrate (R01324, EC 4.2.1.3). Catalysed by aconitate hydratase A / 2-methylisocitrate dehydratase: acnA.
(3) Isocitrate => 2-Oxoglutarate. Isocitrate + NADP+ <=> Oxalosuccinate + NADPH + H+ (R01899, EC 1.1.1.42). Catalysed by isocitrate dehydrogenase: HTY61_05905. Then: Oxalosuccinate <=> 2-Oxoglutarate + CO2 (R00268, EC 1.1.1.42). Catalysed by isocitrate dehydrogenase: HTY61_05905. Alternatively: Isocitrate + NADP+ <=> 2-Oxoglutarate + CO2 + NADPH + H+ (R00267, EC 1.1.1.42). Catalysed by isocitrate dehydrogenase: HTY61_05905.

[Ornithine biosynthesis, glutamate => ornithine (module M00028, complete in this genome)]
(1) L-Glutamate => N-Acetyl-L-glutamate. Acetyl-CoA + L-Glutamate <=> CoA + N-Acetyl-L-glutamate (R00259, EC 2.3.1.1). Catalysed by glutamate N-acetyltransferase / amino-acid N-acetyltransferase: argJ (HTY61_18050).
(2) N-Acetyl-L-glutamate => N-Acetyl-L-glutamate 5-phosphate. ATP + N-Acetyl-L-glutamate <=> ADP + N-Acetyl-L-glutamate 5-phosphate (R02649, EC 2.7.2.8). Catalysed by acetylglutamate kinase: argB (HTY61_13570).
(3) N-Acetyl-L-glutamate 5-phosphate => N-Acetyl-L-glutamate 5-semialdehyde. N-Acetyl-L-glutamate 5-semialdehyde + Orthophosphate + NADP+ <=> N-Acetyl-L-glutamate 5-phosphate + NADPH + H+ (R03443, EC 1.2.1.38). Catalysed by N-acetyl-gamma-glutamyl-phosphate reductase: argC (HTY61_07545).
(4) N-Acetyl-L-glutamate 5-semialdehyde => N-Acetylornithine. N-Acetylornithine + 2-Oxoglutarate <=> N-Acetyl-L-glutamate 5-semialdehyde + L-Glutamate (R02283, EC 2.6.1.11). Catalysed by acetylornithine/N-succinyldiaminopimelate aminotransferase: HTY61_13315.
(5) N-Acetylornithine => L-Ornithine. N-Acetylornithine + L-Glutamate <=> L-Ornithine + N-Acetyl-L-glutamate (R02282, EC 2.3.1.35). Catalysed by glutamate N-acetyltransferase / amino-acid N-acetyltransferase: argJ.

[Leucine biosynthesis, 2-oxoisovalerate => 2-oxoisocaproate (module M00432, complete in this genome)]
(1) 3-Methyl-2-oxobutanoic acid + Acetyl-CoA => alpha-Isopropylmalate. alpha-Isopropylmalate + CoA <=> Acetyl-CoA + 3-Methyl-2-oxobutanoic acid + H2O (R01213, EC 2.3.3.13). Catalysed by 2-isopropylmalate synthase: leuA (HTY61_00645), HTY61_08285.
(2) alpha-Isopropylmalate => (2R,3S)-3-Isopropylmalate. alpha-Isopropylmalate <=> 2-Isopropylmaleate + H2O (R03968, EC 4.2.1.33). Catalysed by 3-isopropylmalate/(R)-2-methylmalate dehydratase large subunit: leuC (HTY61_12045), leuC (HTY61_16650); 3-isopropylmalate/(R)-2-methylmalate dehydratase small subunit: leuD (HTY61_12050), leuD (HTY61_16095). Then: (2R,3S)-3-Isopropylmalate <=> 2-Isopropylmaleate + H2O (R04001, EC 4.2.1.33). Catalysed by 3-isopropylmalate/(R)-2-methylmalate dehydratase large subunit: leuC; 3-isopropylmalate/(R)-2-methylmalate dehydratase small subunit: leuD.
(3) (2R,3S)-3-Isopropylmalate => 4-Methyl-2-oxopentanoate. (2R,3S)-3-Isopropylmalate + NAD+ <=> (2S)-2-Isopropyl-3-oxosuccinate + NADH + H+ (R04426, EC 1.1.1.85). Catalysed by 3-isopropylmalate dehydrogenase: HTY61_11905, leuB (HTY61_16075). Then: 4-Methyl-2-oxopentanoate + CO2 <=> (2S)-2-Isopropyl-3-oxosuccinate (R01652). Non-enzymatic.

[Isoleucine biosynthesis, pyruvate => 2-oxobutanoate (module M00535, partly present)]
(1) Pyruvate => (R)-2-Methylmalate. Reaction R07399. No gene is listed for this step.
(2) (R)-2-Methylmalate => 2-Methylmaleate. (R)-2-Methylmalate <=> 2-Methylmaleate + H2O (R03896, EC 4.2.1.35). Catalysed by 3-isopropylmalate/(R)-2-methylmalate dehydratase large subunit: leuC; 3-isopropylmalate/(R)-2-methylmalate dehydratase small subunit: leuD.
(3) 2-Methylmaleate => D-erythro-3-Methylmalate. 2-Methylmaleate + H2O <=> D-erythro-3-Methylmalate (R03898, EC 4.2.1.35). Catalysed by 3-isopropylmalate/(R)-2-methylmalate dehydratase large subunit: leuC; 3-isopropylmalate/(R)-2-methylmalate dehydratase small subunit: leuD.
(4) D-erythro-3-Methylmalate => 2-Oxobutanoate. 2-Oxobutanoate + CO2 + NADH + H+ <=> D-erythro-3-Methylmalate + NAD+ (R00994, EC 1.1.1.85). Catalysed by 3-isopropylmalate dehydrogenase: HTY61_11905, leuB.

[Further reactions]
* L-Aspartate => 4-Phospho-L-aspartate. ATP + L-Aspartate <=> ADP + 4-Phospho-L-aspartate (R00480, EC 2.7.2.4). Catalysed by aspartate kinase: HTY61_17995.
* 4-Phospho-L-aspartate => L-Aspartate 4-semialdehyde. L-Aspartate 4-semialdehyde + Orthophosphate + NADP+ <=> 4-Phospho-L-aspartate + NADPH + H+ (R02291, EC 1.2.1.11). Catalysed by aspartate-semialdehyde dehydrogenase: HTY61_16065.
* Links 2-Oxoglutarate + L-Phenylalanine and L-Glutamate + Phenylpyruvate. L-Phenylalanine + 2-Oxoglutarate <=> Phenylpyruvate + L-Glutamate (R00694, EC 2.6.1.1). Catalysed by aspartate aminotransferase: HTY61_01110.
* Links 2-Oxoglutarate + L-Tyrosine and L-Glutamate + 3-(4-Hydroxyphenyl)pyruvate. L-Tyrosine + 2-Oxoglutarate <=> 3-(4-Hydroxyphenyl)pyruvate + L-Glutamate (R00734, EC 2.6.1.1). Catalysed by aspartate aminotransferase: HTY61_01110.
* 2-Oxoglutarate => Succinyl-CoA. 2-Oxoglutarate + CoA + NAD+ <=> Succinyl-CoA + CO2 + NADH + H+ (R08549, EC 1.2.1.105). Catalysed by 2-oxoglutarate dehydrogenase E1 component: HTY61_16590; dihydrolipoyl dehydrogenase: lpdA (HTY61_06800), HTY61_16600; 2-oxoglutarate dehydrogenase E2 component (dihydrolipoamide succinyltransferase): odhB (HTY61_16595).
* 2-Oxoadipate => Glutaryl-CoA. 2-Oxoadipate + CoA + NAD+ <=> Glutaryl-CoA + CO2 + NADH + H+ (R01933, EC 1.2.1.-). Catalysed by dihydrolipoyl dehydrogenase: lpdA, HTY61_16600; 2-oxoglutarate dehydrogenase E2 component (dihydrolipoamide succinyltransferase): odhB.
* Pyruvate => Acetyl-CoA. Pyruvate + CoA + NAD+ <=> Acetyl-CoA + CO2 + NADH + H+ (R00209, EC 1.2.1.104). Catalysed by pyruvate dehydrogenase E1 component subunit alpha: pdhA (HTY61_06825); pyruvate dehydrogenase E1 component subunit beta: HTY61_06820; dihydrolipoyl dehydrogenase: lpdA, HTY61_16600; pyruvate dehydrogenase E2 component (dihydrolipoyllysine-residue acetyltransferase): HTY61_06815.
* 3-Methyl-2-oxobutanoic acid => 2-Methylpropanoyl-CoA. 3-Methyl-2-oxobutanoic acid + CoA + NAD+ <=> 2-Methylpropanoyl-CoA + CO2 + NADH + H+ (R01210, EC 1.2.1.25). Catalysed by dihydrolipoyl dehydrogenase: lpdA, HTY61_16600; 2-oxoisovalerate dehydrogenase E1 component: HTY61_03275.
* 2-Oxobutanoate <=> (S)-2-Aminobutanoate. (S)-2-Aminobutanoate + 2-Oxoglutarate <=> 2-Oxobutanoate + L-Glutamate (R10991, EC 2.6.1.42). Catalysed by branched-chain amino acid aminotransferase: HTY61_00885, HTY61_09635.
* (S)-3-Methyl-2-oxopentanoic acid => (S)-2-Methylbutanoyl-CoA. (S)-3-Methyl-2-oxopentanoic acid + CoA + NAD+ <=> (S)-2-Methylbutanoyl-CoA + CO2 + NADH + H+ (R03171, EC 1.2.1.25). Catalysed by dihydrolipoyl dehydrogenase: lpdA, HTY61_16600; 2-oxoisovalerate dehydrogenase E1 component: HTY61_03275.
* Oxaloacetate <=> L-Aspartate. L-Aspartate + 2-Oxoglutarate <=> Oxaloacetate + L-Glutamate (R00355, EC 2.6.1.1). Catalysed by aspartate aminotransferase: HTY61_01110.
* alpha-Isopropylmalate => (2R,3S)-3-Isopropylmalate. (2R,3S)-3-Isopropylmalate <=> alpha-Isopropylmalate (R10170, EC 4.2.1.33). Catalysed by 3-isopropylmalate/(R)-2-methylmalate dehydratase large subunit: leuC; 3-isopropylmalate/(R)-2-methylmalate dehydratase small subunit: leuD.
* (2R,3S)-3-Isopropylmalate => 4-Methyl-2-oxopentanoate. (2R,3S)-3-Isopropylmalate + NAD+ <=> 4-Methyl-2-oxopentanoate + CO2 + NADH + H+ (R10052, EC 1.1.1.85). Catalysed by 3-isopropylmalate dehydrogenase: HTY61_11905, leuB.
* 4-Methyl-2-oxopentanoate <=> L-Leucine. L-Leucine + 2-Oxoglutarate <=> 4-Methyl-2-oxopentanoate + L-Glutamate (R01090, EC 2.6.1.42). Catalysed by branched-chain amino acid aminotransferase: HTY61_00885, HTY61_09635.
* 4-Methyl-2-oxopentanoate => 3-Methylbutanoyl-CoA. 4-Methyl-2-oxopentanoate + CoA + NAD+ <=> 3-Methylbutanoyl-CoA + CO2 + NADH + H+ (R01651, EC 1.2.1.25). Catalysed by dihydrolipoyl dehydrogenase: lpdA, HTY61_16600; 2-oxoisovalerate dehydrogenase E1 component: HTY61_03275.
* 2-(2'-Methylthio)ethylmalic acid <=> 3-(2'-Methylthio)ethylmalic acid (R08620, EC 4.2.1.170). Catalysed by 3-isopropylmalate/(R)-2-methylmalate dehydratase large subunit: leuC.
* Links 2-Oxo-5-methylthiopentanoic acid and Homomethionine. 2-Oxo-5-methylthiopentanoic acid + L-Amino acid <=> Homomethionine + 2-Oxo acid (R08622, EC 2.6.1.-). Catalysed by branched-chain amino acid aminotransferase: HTY61_00885, HTY61_09635.
* 2-(3'-Methylthio)propylmalic acid <=> 3-(3'-Methylthio)propylmalic acid (R08624, EC 4.2.1.170). Catalysed by 3-isopropylmalate/(R)-2-methylmalate dehydratase large subunit: leuC.
* Links 2-Oxo-6-methylthiohexanoic acid and Dihomomethionine. 2-Oxo-6-methylthiohexanoic acid + L-Amino acid <=> Dihomomethionine + 2-Oxo acid (R08626, EC 2.6.1.-). Catalysed by branched-chain amino acid aminotransferase: HTY61_00885, HTY61_09635.
* 2-(4'-Methylthio)butylmalic acid <=> 3-(4'-Methylthio)butylmalic acid (R08628, EC 4.2.1.170). Catalysed by 3-isopropylmalate/(R)-2-methylmalate dehydratase large subunit: leuC.
* 2-(5'-Methylthio)pentylmalic acid <=> 3-(5'-Methylthio)pentylmalic acid (R08634, EC 4.2.1.170). Catalysed by 3-isopropylmalate/(R)-2-methylmalate dehydratase large subunit: leuC.
* 2-(6'-Methylthio)hexylmalic acid <=> 3-(6'-Methylthio)hexylmalic acid (R08641, EC 4.2.1.170). Catalysed by 3-isopropylmalate/(R)-2-methylmalate dehydratase large subunit: leuC.
* 2-(7'-Methylthio)heptylmalic acid <=> 3-(7'-Methylthio)heptylmalic acid (R08645, EC 4.2.1.170). Catalysed by 3-isopropylmalate/(R)-2-methylmalate dehydratase large subunit: leuC.

[Modules complete in this genome]
* Valine/isoleucine biosynthesis, pyruvate => valine / 2-oxobutanoate => isoleucine (M00019)
* Ornithine biosynthesis, glutamate => ornithine (M00028)
* Citrate cycle, first carbon oxidation, oxaloacetate => 2-oxoglutarate (M00010)
* Citrate cycle, second carbon oxidation, 2-oxoglutarate => oxaloacetate (M00011)
* Leucine biosynthesis, 2-oxoisovalerate => 2-oxoisocaproate (M00432)
* Pyruvate oxidation, pyruvate => acetyl-CoA (M00307)
